Cardiolipin Biosynthesis CL(22:5(4Z,7Z,10Z,13Z,16Z)/22:6(4Z,7Z,10Z,13Z,16Z,19Z)/20:2(11Z,14Z)/14:0) (SMP0344455)

Organism: Mus musculus
Category: Metabolite Pathway / Metabolic

Description:
Cardiolipin (CL) is an important component of the inner mitochondrial membrane where it constitutes about 20% of the total lipid composition. It is essential for the optimal function of numerous enzymes that are involved in mitochondrial energy metabolism (Wikipedia). Cardiolipin biosynthesis occurs mainly in the mitochondria, but there also exists an alternative synthesis route for CDP-diacylglycerol that takes place in the endoplasmic reticulum. This second route may supplement this pathway. All membrane-localized enzymes are coloured dark green in the image. First, dihydroxyacetone phosphate (or glycerone phosphate) from glycolysis is used by the cytosolic enzyme glycerol-3-phosphate dehydrogenase [NAD(+)] to synthesize sn-glycerol 3-phosphate. Second, the mitochondrial outer membrane enzyme glycerol-3-phosphate acyltransferase esterifies an acyl-group to the sn-1 position of sn-glycerol 3-phosphate to form 1-acyl-sn-glycerol 3-phosphate (lysophosphatidic acid or LPA). Third, the enzyme 1-acyl-sn-glycerol-3-phosphate acyltransferase converts LPA into phosphatidic acid (PA or 1,2-diacyl-sn-glycerol 3-phosphate) by esterifying an acyl-group to the sn-2 position of the glycerol backbone. PA is then transferred to the inner mitochondrial membrane to continue cardiolipin synthesis. Fourth, magnesium-dependent phosphatidate cytidylyltransferase catalyzes the conversion of PA into CDP-diacylglycerol. Fifth, CDP-diacylglycerol--glycerol-3-phosphate 3-phosphatidyltransferase synthesizes phosphatidylglycerophosphate (PGP). Sixth, phosphatidylglycerophosphatase and protein-tyrosine phosphatase dephosphorylates PGP to form phosphatidylglycerol (PG). Last, cardiolipin synthase catalyzes the synthesis of cardiolipin by transferring a phosphatidyl group from a second CDP-diacylglycerol to PG. It requires a divalent metal cation cofactor.

Reactions among these elements:
1. Dihydroxyacetone phosphate + NADH => Glycerol 3-phosphate + NAD; catalyst: Glycerol-3-phosphate dehydrogenase [NAD(+)], cytoplasmic (Gpd1)
2. Osbondoyl-CoA + Glycerol 3-phosphate => Coenzyme A + LysoPA(22:5(4Z,7Z,10Z,13Z,16Z)/0:0); catalyst: Glycerol-3-phosphate acyltransferase (Gpam)
3. LysoPA(22:5(4Z,7Z,10Z,13Z,16Z)/0:0) + Docosahexaenoyl-CoA => PA(22:5(4Z,7Z,10Z,13Z,16Z)/22:6(4Z,7Z,10Z,13Z,16Z,19Z)) + Coenzyme A; catalyst: 1-Acyl-sn-glycerol-3-phosphate acyltransferase epsilon (Agpat5)
4. Cytidine triphosphate + PA(22:5(4Z,7Z,10Z,13Z,16Z)/22:6(4Z,7Z,10Z,13Z,16Z,19Z)) => Pyrophosphate + CDP-DG(22:5(4Z,7Z,10Z,13Z,16Z)/22:6(4Z,7Z,10Z,13Z,16Z,19Z)); catalyst: Phosphatidate cytidylyltransferase 2 (Cds2)
5. CDP-DG(22:5(4Z,7Z,10Z,13Z,16Z)/22:6(4Z,7Z,10Z,13Z,16Z,19Z)) + Glycerol 3-phosphate => PGP(22:5(4Z,7Z,10Z,13Z,16Z)/22:6(4Z,7Z,10Z,13Z,16Z,19Z)) + Cytidine monophosphate; catalyst: CDP-diacylglycerol--glycerol-3-phosphate 3-phosphatidyltransferase, mitochondrial (Pgs1)

Proteins:
Glycerol-3-phosphate dehydrogenase [NAD(+)], cytoplasmic (Gpd1, P13707); Glycerol-3-phosphate dehydrogenase [NAD(+)], cytoplasmic (Gpd1, Q5DTS5); 1-Acyl-sn-glycerol-3-phosphate acyltransferase epsilon (Agpat5, Q9D1E8); 1-acyl-sn-glycerol-3-phosphate acyltransferase epsilon (Agpat5, Q8CGN6); Phosphatidate cytidylyltransferase 2 (Cds2, Q99L43); Phosphatidate cytidylyltransferase 2 (Cds2, Q6NSU1); CDP-diacylglycerol--glycerol-3-phosphate 3-phosphatidyltransferase, mitochondrial (Pgs1, Q8BHF7); CDP-diacylglycerol--glycerol-3-phosphate 3-phosphatidyltransferase, mitochondrial (Pgs1, Q8R4R7); Phosphatidylglycerophosphatase and protein-tyrosine phosphatase 1 (Ptpmt1, Q66GT5); Phosphatidylglycerophosphatase and protein-tyrosine phosphatase 1 (Ptpmt1, Q9D622); Glycerol-3-phosphate acyltransferase; Cardiolipin synthase

Genes in the diagram:
Gpam, Crls1

Metabolites:
CDP-DG(22:5(4Z,7Z,10Z,13Z,16Z)/22:6(4Z,7Z,10Z,13Z,16Z,19Z)); Coenzyme A; Cytidine monophosphate; Cytidine triphosphate; Dihydroxyacetone phosphate; Docosahexaenoyl-CoA; Glycerol 3-phosphate; Hydrogen Ion; LysoPA(22:5(4Z,7Z,10Z,13Z,16Z)/0:0); NAD; NADH; Osbondoyl-CoA; PA(22:5(4Z,7Z,10Z,13Z,16Z)/22:6(4Z,7Z,10Z,13Z,16Z,19Z)); PG(16:0/16:0); PGP(22:5(4Z,7Z,10Z,13Z,16Z)/22:6(4Z,7Z,10Z,13Z,16Z,19Z)); Phosphate; Pyrophosphate; Water

References:
PMID 3027100, PMID 3755721, PMID 3015943, PMID 1721057, PMID 16682971, PMID 16141072